R_gnavus (DriesClose/Validation-PaRMMoSaHN): PWY-6151-GS
Organism: an organism or community that the file does not name
10 reactions and 4 genes.

- H2O + S-Adenosyl-homocysteine <-> Adenine + S-Ribosylhomocysteine in the cytosol. S-Adenosyl-L-homocysteine homocysteinylribohydrolase (EC 3.2.2.9), encoded by BPNJPA_08345.
- H2O + 5-Methylthioadenosine <-> Adenine + 5-Methylthio-D-ribose in the cytosol. Methylthioadenosine methylthioribohydrolase (EC 3.2.2.9, 3.2.2.16), encoded by BPNJPA_08345.
- H2O + 5'-Deoxyadenosine <-> Adenine + 5'-deoxyribose in the cytosol. 5'-deoxyadenosine nuclosidase (EC 3.2.2.9), encoded by BPNJPA_08345.
- H2O + 5'-Deoxyadenosine <-> Adenine + 5-Deoxy-D-ribose in the cytosol. 5'-deoxyadenosine nuclosidase (EC 3.2.2.9), encoded by BPNJPA_08345.
- H2O + S-Ribosylhomocysteine <-> Homocysteine + D-Ribose in the cytosol. S-(5-deoxy-D-ribos-5-yl)-L-homocysteine homocysteine-lyase (EC 4.4.1.21, 3.13.1.2), encoded by BPNJPA_05980.
- Homocysteine + 5-Methyltetrahydropteroyltri-L-glutamate -> L-Methionine + Tetrahydropteroyltri-L-glutamate in the cytosol. 5-Methyltetrahydropteroyltri-L-glutamate:L-homocysteine S-methyltransferase (EC 2.1.1.14), no gene assigned.
- H2O + ATP + L-Methionine -> PPi + Phosphate + H+ + S-Adenosyl-L-methionine in the cytosol. ATP:L-methionine S-adenosyltransferase (EC 2.5.1.6, 2.4.2.13), encoded by BPNJPA_14210.
- 5-Methyltetrahydropteroyltri-L-glutamate + Selenohomocysteine <-> Tetrahydropteroyltri-L-glutamate + Selenomethionine in the cytosol. 5-methyltetrahydropteroyltri-L-glutamate:L-selenohomocysteine Se-methyltransferase (EC 2.1.1.13), encoded by BPNJPA_06765.
- H2O + ATP + Selenomethionine -> PPi + Phosphate + H+ + Se-Adenosylselenomethionine in the cytosol. ATP:L-selenomethione S-adenosyltransferase (EC 2.5.1.6, 2.4.2.13), encoded by BPNJPA_14210.
- S-Ribosylhomocysteine <-> Homocysteine + 4-5-dihydroxy-2-3-pentanedione in the cytosol. S-ribosylhomocysteine lyase (EC 4.4.1.21, 3.13.1.2), encoded by BPNJPA_05980.

Genes: BPNJPA_14210, BPNJPA_08345, BPNJPA_05980, BPNJPA_06765